Arachidonic acid metabolism in Lactobacillus casei W56
Subsystem of Path2Models BMID000000142180, a genome-scale metabolic model of Lactobacillus casei W56. It holds 2 reactions and 1 gene.
The model assigns no subsystems; reactions are grouped by the KEGG pathway of their KEGG reaction, so a group may be only a fragment of its pathway. Arrows are two-way because the pipeline did not curate directions.

- 15(S)-HPETE(1-) + 2 glutathione <-> glutathione disulfide(2-) + H2O + 15(S)-HETE(1-) in the intracellular. Glutathione: 15-HPETE oxidoreductase (EC 1.11.1.9), encoded by BN194_09780. KEGG R07035.
- 2 glutathione + 5(S)-HPTE <-> glutathione disulfide(2-) + H2O + 5-hydroxy-6E,8Z,11Z,14Z-icosatetraenoate in the intracellular. Glutathione: 5-HPETE oxidoreductase (EC 1.11.1.9), encoded by BN194_09780. KEGG R07034.